Valine, leucine and isoleucine degradation in Gardnerella vaginalis
Subsystem of 2702.329 (emmamglass/bacterialvaginosis_interactions), a genome-scale metabolic model of Gardnerella vaginalis. It holds 4 reactions and 3 genes.
The model file names no subsystems; reactions are grouped by the subsystem or pathway that their identifiers have in BiGG, VMH, KEGG or MetaCyc, so a group may be only a fragment of its pathway.
Identifiers like gvh:HMPREF9231_0303 are KEGG genes, often of other species, which seem to stand in for this genome's matching genes.

reaction | equation | compartment | EC | gene rule | PMID
rxn20619_c: Propionyl-Coa Carboxylase | Propionyl-CoA + ATP + H2CO3 => D-methylmalonyl-CoA + ADP + Phosphate + H+ | cytosol | 6.4.1.3 | gvh:HMPREF9231_0303 or gvh:HMPREF9231_0304 | -
rxn38055_c: Valine Transaminase | 2-Oxoglutarate + L-Valine <=> L-Glutamate + 3-Methyl-2-oxobutanoate | cytosol | 2.6.1.42, 2.6.1.6 | gvg:HMPREF0421_20722 | -
rxn38053_c: Isoleucine Transaminase | L-Isoleucine + 2-Oxoglutarate <=> 3MOP + L-Glutamate | cytosol | 2.6.1.42 | gvg:HMPREF0421_20722 | -
rxn38054_c: BRANCHED-CHAINAMINOTRANSFERLEU-RXN | L-Leucine + 2-Oxoglutarate <=> 4MOP + L-Glutamate | cytosol | 2.6.1.42, 2.6.1.6, 2.6.1.67 | gvg:HMPREF0421_20722 | -

Genes: gvh:HMPREF9231_0303, gvh:HMPREF9231_0304, gvg:HMPREF0421_20722